SRR9274614.asm1 (Gibbons-Lab/2021_microbiome_course_data): Citric Acid Cycle
Organism: an organism or community that the file does not name
13 reactions and 13 genes.
The model file names no subsystems; reactions are grouped by the subsystem or pathway that their identifiers have in BiGG, VMH, KEGG or MetaCyc, so a group may be only a fragment of its pathway.

1. FRD, EC 1.3.5.1
   FADH2 + Fumarate -> FAD + Succinate  (cytosol)
   Genes: k141_73_65 or (k141_73_64 and k141_73_65)

2. Succinyl-CoA synthetase (ADP-forming), EC 6.2.1.5
   ATP + CoA + Succinate <-> ADP + Phosphate + Succinyl-CoA  (cytosol)
   Genes: k141_111_3 and k141_111_4

3. Fumarate reductase
   Fumarate + Menaquinol 8 -> Menaquinone 8 + Succinate  (cytosol)
   Genes: k141_73_65 or (k141_73_64 and k141_73_65)

4. Fumarate reductase, EC 1.3.99.1
   2-Demethylmenaquinol 8 + Fumarate -> 2-Demethylmenaquinone 8 + Succinate  (cytosol)
   Genes: k141_73_65 or (k141_73_64 and k141_73_65)

5. Succinate dehydrogenase, EC 1.3.5.1
   FADH2 + Fumarate -> FAD + Succinate  (cytosol)
   Genes: k141_41_24 or k141_73_65 or (k141_73_64 and k141_73_65)

6. Fumarase, EC 4.2.1.2
   Fumarate + H2O <-> L-Malate  (cytosol)

7. Malate dehydrogenase, EC 1.1.1.299, 1.1.1.37
   L-Malate + NAD+ <-> H+ + NADH + Oxaloacetate  (cytosol)
   Genes: k141_42_127

8. Citrate synthase, EC 2.3.3.1, 2.3.3.16, 2.3.3.3
   Acetyl-CoA + H2O + Oxaloacetate -> Citrate + CoA + H+  (cytosol)
   Genes: k141_133_484

9. Aconitate hydratase, EC 4.2.1.3
   Citrate <-> Isocitrate  (cytosol)
   Genes: k141_133_193 or k141_42_62 or (k141_133_192 and k141_133_193)

10. Aconitase (half-reaction B, Isocitrate hydro-lyase), EC 4.2.1.3
   Cis-Aconitate + H2O <-> Isocitrate  (cytosol)
   Genes: k141_133_193 or k141_42_62

11. Isocitrate dehydrogenase (NADP), EC 1.1.1.42
   Isocitrate + NADP+ <-> 2-Oxoglutarate + CO2 + NADPH  (cytosol)
   Genes: k141_111_36 or k141_41_19

12. 2-Oxogluterate dehydrogenase, EC 1.2.1.52, 1.2.4.2, 1.8.1.4, 2.3.1.61
   2-Oxoglutarate + CoA + NAD+ -> CO2 + NADH + Succinyl-CoA  (cytosol)
   Genes: k141_90_14

13. Aconitase (half-reaction A, Citrate hydro-lyase), EC 4.2.1.3
   Citrate <-> Cis-Aconitate + H2O  (cytosol)
   Genes: k141_133_193 or k141_42_62

Genes: k141_133_193, k141_42_62, k141_133_192, k141_90_14, k141_133_484, k141_73_65, k141_73_64, k141_111_36, k141_41_19, k141_42_127, k141_41_24, k141_111_3, k141_111_4